1261068.4 (emmamglass/Gardnerella_Pangenome): Pantothenate and CoA biosynthesis
Organism: Gardnerella vaginalis JCP8151B
8 reactions and 6 genes.
The model file names no subsystems; reactions are grouped by the subsystem or pathway that their identifiers have in BiGG, VMH, KEGG or MetaCyc, so a group may be only a fragment of its pathway.
The model names genes by KEGG entries, such as gvh:HMPREF9231_0081. These are probably homologs, not this organism's own genes.

1. (R)-Pantoate:NADP+ 2-oxidoreductase (rxn37906_c), EC 1.1.1.169
   Pantoate + NADP ⇌ 2-Dehydropantoate + NADPH + H+  (cytosol)
   Genes: gvh:HMPREF9231_0081

2. CoA:apo-[acyl-carrier-protein] pantetheinephosphotransferase (rxn06023_c), EC 2.7.8.-, 2.7.8.7
   apo-ACP + CoA ⇌ Adenosine 3-5-bisphosphate + ACP  (cytosol)
   Genes: gvh:HMPREF9231_0309

3. Acetolactate Synthase (rxn33164_c), EC 2.2.1.6
   2 Pyruvate + H+ → ALCTT + CO2  (cytosol)
   Genes: gvg:HMPREF0421_20896

4. ATP:pantothenate 4'-phosphotransferase (rxn02128_c), EC 2.7.1.33, 2.7.1.34
   Pantetheine + ATP ⇌ Phosphopantetheine + ADP + H+  (cytosol)
   Genes: gvh:HMPREF9231_0649

5. Pantetheine-Phosphate Adenylyltransferase (rxn32643_c), EC 2.7.7.3
   Phosphopantetheine + ATP → Dephospho-CoA + PPi  (cytosol)
   Genes: gvh:HMPREF9231_0402

6. Dephospho-Coa Kinase (rxn33067_c), EC 2.7.1.24
   ATP + Dephospho-CoA → ADP + CoA + H+  (cytosol)
   Genes: gvh:HMPREF9231_0594

7. ATP:pantothenate 4'-phosphotransferase (rxn12510_c), EC 2.7.1.33
   PAN + ATP ⇌ 4-phosphopantothenate + ADP + H+  (cytosol)
   Genes: gvh:HMPREF9231_0649

8. ATP:pantothenate 4'-phosphotransferase (rxn03047_c), EC 2.7.1.33
   N-Pantothenoylcysteine + ATP ⇌ (R)-4'-Phosphopantothenoyl-L-cysteine + ADP + H+  (cytosol)
   Genes: gvh:HMPREF9231_0649

Genes: gvh:HMPREF9231_0081, gvh:HMPREF9231_0309, gvh:HMPREF9231_0402, gvh:HMPREF9231_0594, gvg:HMPREF0421_20896, gvh:HMPREF9231_0649